AGORA2 Escherichia coli 4 0522: genome-scale metabolic model of Escherichia coli 4 0522 (version 2.01)
AGORA2 reconstructs the metabolism of human-associated microbes: drafts from KBase/ModelSEED refined with the DEMETER pipeline (Heinken et al. 2023, PMID 36658342).

The model has 3610 reactions, 3131 metabolites and 1402 genes. Metabolites by compartment: cytosol 2011, extracellular space 560, periplasm 560.

Subsystems (reactions, genes):
- Transport, periplasmatic: 1147, 0
- Exchange/demand reaction: 581, 120
- Glycerophospholipid metabolism: 206, 80
- Drug metabolism: 183, 3
- Fatty acid synthesis: 131, 11
- Nucleotide interconversion: 85, 72
- Arginine and proline metabolism: 45, 75
- Cell wall biosynthesis: 39, 37
- Reactions with no subsystem: 39, 18
- Glycolysis/gluconeogenesis: 38, 67
- Pyruvate metabolism: 36, 71
- Xenobiotics metabolism: 35, 41
- Fructose and mannose metabolism: 33, 52
- Valine, leucine, and isoleucine metabolism: 32, 36
- Pentose and glucuronate interconversions: 32, 52
- Phenylalanine metabolism: 32, 38
- Pentose phosphate pathway: 31, 37
- Methionine and cysteine metabolism: 30, 41
- Lipopolysaccharide biosynthesis: 30, 32
- Folate metabolism: 29, 32
- Ubiquinone and other terpenoid-quinone biosynthesis: 28, 17
- Citric acid cycle: 26, 38
- Starch and sucrose metabolism: 25, 33
- Flavonoid, isoflavonoid, and polyphenol metabolism: 24, 22
- Pyrimidine synthesis: 23, 21
- Glycine, serine, alanine, and threonine metabolism: 22, 38
- NAD metabolism: 22, 28
- Lysine metabolism: 21, 22
- Fatty acid oxidation: 21, 20
- Vitamin B12 metabolism: 21, 14
- Terpenoid backbone biosynthesis: 20, 16
- Glyoxylate and dicarboxylate metabolism: 19, 41
- Tyrosine metabolism: 19, 32
- Biotin metabolism: 19, 12
- Tryptophan metabolism: 18, 26
- Peptide metabolism: 18, 10
- Purine catabolism: 17, 24
- Miscellaneous: 17, 32
- Aminosugar metabolism: 17, 29
- Histidine metabolism: 17, 18
- Galactose metabolism: 17, 21
- Pyrimidine catabolism: 16, 20
- Propanoate metabolism: 16, 30
- Vitamin B2 metabolism: 16, 20
- Vitamin B6 metabolism: 15, 20
- Thiamine metabolism: 15, 23
- CoA synthesis: 13, 11
- Glutamate metabolism: 13, 21
- Sulfur metabolism: 13, 21
- Purine synthesis: 13, 15
- Sphingolipid metabolism: 13, 7
- Alanine and aspartate metabolism: 12, 18
- Glutathione metabolism: 11, 24
- Urea cycle: 10, 20
- Heme synthesis: 9, 10
- Inositol phosphate metabolism: 9, 9
- Ascorbate and aldarate metabolism: 8, 9
- Butanoate metabolism: 8, 8
- Beta-alanine metabolism: 8, 17
- Nucleotide sugar metabolism: 7, 10
- N-glycan degradation: 7, 7
- Nitrogen metabolism: 7, 6
- Aminobenzoate degradation: 6, 8
- Bile acid metabolism: 6, 2
- Plant polysaccharide degradation: 6, 8
- Others: 6, 8
- Methane metabolism: 5, 7
- Cholesterol metabolism: 5, 5
- O-glycan degradation: 5, 3
- Unassigned: 5, 8
- Nucleotide salvage pathway: 4, 6
- Phenylpropanoid biosynthesis: 4, 2
- Squalene and cholesterol synthesis: 4, 6
- Geraniol degradation: 4, 9
- Vitamin A metabolism: 4, 11
- Zeatin biosynthesis: 3, 3
- Fluorobenzoate degradation: 3, 1
- Benzoate degradation: 3, 2
- Steroid metabolism: 3, 5
- Tetrahydrobiopterin metabolism: 3, 2
- Fatty acid biosynthesis: 3, 2
- ROS detoxification: 3, 10
- Toluene degradation: 2, 3
- Atrazine degradation: 2, 2
- Oxidative phosphorylation: 2, 3
- Biosynthesis of siderophore group nonribosomal peptides: 2, 3
- Nicotine degradation: 2, 2
- Primary amine metabolism: 2, 2
- Diterpenoid biosynthesis: 2, 1
- tRNA Charging: 2, 3
- Taurine and hypotaurine metabolism: 2, 6
- Histone phosphorylation: 2, 5
- Limonene and pinene degradation: 2, 3
- CoA catabolism: 2, 3
- Selenoamino acid metabolism: 2, 4
- Carbon fixation pathways in prokaryotes: 1, 4
- Glycine, serine and threonine metabolism: 1, 1
- Ether lipid metabolism: 1, 1
- Transport, extracellular: 1, 0
- C5-branched dibasic acid metabolism: 1, 2
- Heparan sulfate degradation: 1, 1
- Glycosphingolipid metabolism: 1, 1
- Arachidonic acid metabolism: 1, 2
- Naphthalene degradation: 1, 1
- D-Arginine and D-ornithine metabolism: 1, 2
- Cyanoamino acid metabolism: 1, 4
- Lipoate metabolism: 1, 2
- Carbon fixation in photosynthetic organisms: 1, 1
- Isoquinoline alkaloid biosynthesis: 1, 1
- Bile acid synthesis: 1, 8